Pathway: Carbapenem biosynthesis - Actinoplanes sp. OR16
KEGG pathway acte00332
Organism: Actinoplanes sp. OR16 (Prokaryotes > Bacteria > Actinomycetota > Actinoplanes)
Derived from the reference map by orthology, which does not show that the pathway is active here.
Only part of this genome's gene assignments is listed here.
Class: Metabolism > Biosynthesis of other secondary metabolites

[Reactions]
- L-Glutamate => L-Glutamyl 5-phosphate. ATP + L-Glutamate <=> ADP + L-Glutamyl 5-phosphate (R00239, EC 2.7.2.11). Catalysed by glutamate 5-kinase: proB (ACTI_26260).
- L-Glutamyl 5-phosphate => L-Glutamate 5-semialdehyde. L-Glutamate 5-semialdehyde + Orthophosphate + NADP+ <=> L-Glutamyl 5-phosphate + NADPH + H+ (R03313, EC 1.2.1.41). Catalysed by glutamate-5-semialdehyde dehydrogenase: proA (ACTI_26250).
